Fatty acid activation in Saccharomyces cerevisiae S288C
Subsystem of Published model iND750, a genome-scale metabolic model of Saccharomyces cerevisiae S288C. It holds 4 reactions and 3 genes.
The model file names no subsystems; reactions are grouped by the subsystem or pathway that their identifiers have in BiGG, VMH, KEGG or MetaCyc, so a group may be only a fragment of its pathway.

- ATP + CoA + Hexadecanoate (n-C16:0) <-> AMP + Palmitoyl-CoA (n-C16:0CoA) + Diphosphate in the cytosol. fatty-acid--CoA ligase (hexadecanoate) (EC 6.2.1.3), encoded by FAA1 or FAA4 or FAA3.
- ATP + CoA + Hexadecenoate (n-C16:1) <-> AMP + Hexadecenoyl-CoA (n-C16:1CoA) + Diphosphate in the cytosol. fatty-acid--CoA ligase (hexadecenoate), encoded by FAA1 or FAA4 or FAA3.
- ATP + CoA + octadecanoate (n-C18:0) <-> AMP + Diphosphate + Stearoyl-CoA (n-C18:0CoA) in the cytosol. fatty-acid--CoA ligase (octadecanoate) (EC 6.2.1.3), encoded by FAA1 or FAA4 or FAA3.
- ATP + CoA + octadecenoate (n-C18:1) <-> AMP + Octadecenoyl-CoA (n-C18:1CoA) + Diphosphate in the cytosol. fatty-acid--CoA ligase (octadecenoate), encoded by FAA1 or FAA4 or FAA3.